Leifsonia xyli subsp. xyli str. CTCB07 (ModelSEED/ProjectNotebooks): Phenylalanine, tyrosine and tryptophan biosynthesis
Organism: Leifsonia xyli subsp. xyli str. CTCB07
19 reactions and 20 genes.
The model file names no subsystems; reactions are grouped by the subsystem or pathway that their identifiers have in BiGG, VMH, KEGG or MetaCyc, so a group may be only a fragment of its pathway.

1. L-arogenate:NAD+ oxidoreductase (rxn00526), EC 1.3.1.78, 1.3.1.79
   Pretyrosine + NADP → CO2 + NADPH + L-Tyrosine  (cytosol)
   Genes: peg_1564

2. L-arogenate:NAD+ oxidoreductase (rxn00525), EC 1.3.1.43, 1.3.1.79
   Pretyrosine + NAD → CO2 + NADH + L-Tyrosine  (cytosol)
   Genes: peg_1564

3. L-Aspartate:2-oxoglutarate aminotransferase (rxn01270), EC 2.6.1.57, 2.6.1.78
   Pretyrosine + Oxaloacetate ⇌ Prephenate + L-Aspartate  (cytosol)
   Genes: peg_2008 or peg_622

4. Prephenate hydro-lyase (decarboxylating) (rxn01000), EC 4.2.1.51, 4.2.1.91
   Prephenate + H+ → CO2 + H2O + Phenylpyruvate  (cytosol)
   Genes: peg_1311

5. Shikimate:NADP+ 5-oxidoreductase (rxn01740), EC 1.1.1.25, 1.1.1.282
   NADP + Shikimate ⇌ NADPH + H+ + 3-Dehydroshikimate  (cytosol)
   Genes: peg_466 or peg_1160

6. ATP:shikimate 3-phosphotransferase (rxn01739), EC 2.7.1.71
   Shikimate + ATP ⇌ 3-phosphoshikimate + ADP  (cytosol)
   Genes: peg_468

7. Phosphoenolpyruvate:3-phosphoshikimate (rxn02476), EC 2.5.1.19
   3-phosphoshikimate + Phosphoenolpyruvate ⇌ Phosphate + 5-O--1-Carboxyvinyl-3-phosphoshikimate + H+  (cytosol)
   Genes: peg_899

8. 5-O-(1-Carboxyvinyl)-3-phosphoshikimate phosphate-lyase (rxn01255), EC 4.2.3.5
   5-O--1-Carboxyvinyl-3-phosphoshikimate → Phosphate + Chorismate + H+  (cytosol)
   Genes: peg_467

9. Chorismate pyruvate-lyase (amino-accepting) (rxn00726), EC 4.1.3.27
   Chorismate + NH3 → Pyruvate + H2O + H+ + Anthranilate  (cytosol)
   Genes: peg_1151 and peg_493

10. N-(5-Phospho-D-ribosyl)anthranilate:pyrophosphate (rxn00791), EC 2.4.2.18
   PRPP + Anthranilate → PPi + N-5-phosphoribosyl-anthranilate  (cytosol)
   Genes: peg_349

11. N-(5-Phospho-beta-D-ribosyl)anthranilate ketol-isomerase (rxn02508), EC 5.3.1.24
   N-5-phosphoribosyl-anthranilate ⇌ 1-(2-carboxyphenylamino)-1-deoxyribulose 5-phosphate  (cytosol)
   Genes: GAP

12. 1-(2-Carboxyphenylamino)-1-deoxy-D-ribulose-5-phosphate (rxn02507), EC 4.1.1.48
   1-(2-carboxyphenylamino)-1-deoxyribulose 5-phosphate + H+ → CO2 + Indoleglycerol phosphate + H2O  (cytosol)
   Genes: peg_496

13. (1S,2R)-1-C-(indol-3-yl)glycerol 3-phosphate (rxn01682), EC 4.1.2.8, 4.2.1.20
   Indoleglycerol phosphate ⇌ indol + Glyceraldehyde3-phosphate  (cytosol)
   Genes: peg_497 and peg_498

14. L-Serine hydro-lyase (adding indoleglycerol-phosphate) (rxn00474), EC 4.2.1.122, 4.2.1.20
   indol + L-Serine ⇌ L-Tryptophan + H2O  (cytosol)
   Genes: peg_497 and peg_498

15. Chorismate pyruvate-lyase (amino-accepting) (rxn00727), EC 4.1.3.27
   Chorismate + L-Glutamine → L-Glutamate + Pyruvate + H+ + Anthranilate  (cytosol)
   Genes: peg_1151 and peg_493

16. Chorismate pyruvatemutase (rxn01256), EC 5.4.99.5
   Chorismate → Prephenate  (cytosol)
   Genes: peg_1871

17. Phosphoenolpyruvate:D-erythrose-4-phosphate (rxn01332), EC 2.5.1.54, 4.1.2.15
   D-Erythrose4-phosphate + H2O + Phosphoenolpyruvate → Phosphate + DAHP + H+  (cytosol)
   Genes: peg_1871 or peg_557

18. 2-Dehydro-3-deoxy-D-arabino-heptonate 7-phosphate phosphate-lyase (rxn02212), EC 4.2.3.4
   DAHP → Phosphate + 5-Dehydroquinate + H+  (cytosol)
   Genes: peg_469

19. 3-Dehydroquinate hydro-lyase (rxn02213), EC 4.2.1.10
   5-Dehydroquinate → H2O + 3-Dehydroshikimate  (cytosol)
   Genes: peg_471

Genes: peg_1151, peg_493, peg_349, peg_496, GAP, peg_1564, peg_1311, peg_1871, peg_467, peg_497, peg_498, peg_2008, peg_622, peg_466, peg_1160, peg_468, peg_471, peg_469, peg_899, peg_557